Generated from BioCyc Pathway/Genome Database (SystemsBioinformatics/pub-data): PWY-5875, PWY-6767
Organism: Lactiplantibacillus plantarum WCFS1
5 reactions and 2 genes.

1. Farnesyl-diphosphate:farnesyl-diphosphate farnesyltransferase, EC 2.5.1.103
   2 (2E,6E)-farnesyl diphosphate => presqualene diphosphate + diphosphate  (CCO-CYTOSOL)
   Genes: lp_3263
   Note: BIOCYC: RXN-12263

2. 4,4'-diapophytoene synthase
   presqualene diphosphate => 15-cis-4,4'-diapophytoene + diphosphate  (CCO-CYTOSOL)
   Genes: lp_3263
   Note: BIOCYC: RXN-9301

3. 15-cis-4,4'-diapophytoene:FAD oxidoreductase
   15-cis-4,4'-diapophytoene + FAD + H+ => all-trans-4,4'-diapophytofluene + FADH2  (CCO-CYTOSOL)
   Genes: lp_3262
   Note: BIOCYC: RXN-9303

4. 15-cis-4,4'-diapophytoene:FAD oxidoreductase
   all-trans-4,4'-diapophytofluene + FAD + H+ => all-trans-4,4'-diapo-zeta-carotene + FADH2  (CCO-CYTOSOL)
   Note: BIOCYC: RXN-9304

5. 15-cis-4,4'-diapophytoene:FAD oxidoreductase, EC 1.3.8.-
   all-trans-4,4'-diapo-zeta-carotene + FAD + H+ => FADH2 + all-trans-4,4'-diaponeurosporene  (CCO-CYTOSOL)
   Note: BIOCYC: RXN-9305